Cardiolipin Biosynthesis CL(14:0/16:1(9Z)/14:0/16:0) (SMP0200108)

Organism: Homo sapiens
Category: Metabolite Pathway / Metabolic

Reactions among these elements:
1. Dihydroxyacetone phosphate + NADH => Glycerol 3-phosphate + NAD; enzyme: Glycerol-3-phosphate dehydrogenase [NAD(+)], cytoplasmic (GPD1)
2. CDP-DG(14:0/16:1(9Z)) + Glycerol 3-phosphate => PGP(14:0/16:1(9Z)) + Cytidine monophosphate; enzyme: CDP-diacylglycerol--glycerol-3-phosphate 3-phosphatidyltransferase, mitochondrial
3. Tetradecanoyl-CoA  + Glycerol 3-phosphate => Coenzyme A + LysoPA(14:0/0:0); enzyme: Glycerol-3-phosphate acyltransferase (GPAM), glycerol-3-phosphate acyltransferase
4. LysoPA(14:0/0:0) + Palmitoleyl-CoA => Coenzyme A + PA(14:0/16:1(9Z)); enzyme: 1-Acyl-sn-glycerol-3-phosphate acyltransferase epsilon

Proteins:
Glycerol-3-phosphate dehydrogenase [NAD(+)], cytoplasmic (GPD1, P21695); 1-Acyl-sn-glycerol-3-phosphate acyltransferase epsilon (AGPAT5, Q9NUQ2); Phosphatidate cytidylyltransferase 2 (CDS2, O95674); CDP-diacylglycerol--glycerol-3-phosphate 3-phosphatidyltransferase, mitochondrial (PGS1, Q32NB8); Phosphatidylglycerophosphatase and protein-tyrosine phosphatase 1 (PTPMT1, Q8WUK0); Cardiolipin synthase (CRLS1, Q9UJA2); Glycerol-3-phosphate acyltransferase

Genes in the diagram:
GPAM

Metabolites:
CDP-DG(14:0/16:0); CDP-DG(14:0/16:1(9Z)); Coenzyme A; Cytidine monophosphate; Cytidine triphosphate; Dihydroxyacetone phosphate; Glycerol 3-phosphate; Hydrogen Ion; LysoPA(14:0/0:0); NAD; NADH; PA(14:0/16:1(9Z)); Palmitoleyl-CoA; PG(16:0/16:0); PGP(14:0/16:1(9Z)); Phosphate; Pyrophosphate; Tetradecanoyl-CoA ; Water

Summary:
Cardiolipin (CL) is an important component of the inner mitochondrial membrane where it constitutes about 20% of the total lipid composition. It is essential for the optimal function of numerous enzymes that are involved in mitochondrial energy metabolism (Wikipedia). Cardiolipin biosynthesis occurs mainly in the mitochondria, but there also exists an alternative synthesis route for CDP-diacylglycerol that takes place in the endoplasmic reticulum. This second route may supplement this pathway. All membrane-localized enzymes are coloured dark green in the image. First, dihydroxyacetone phosphate (or glycerone phosphate) from glycolysis is used by the cytosolic enzyme glycerol-3-phosphate dehydrogenase [NAD(+)] to synthesize sn-glycerol 3-phosphate. Second, the mitochondrial outer membrane enzyme glycerol-3-phosphate acyltransferase esterifies an acyl-group to the sn-1 position of sn-glycerol 3-phosphate to form 1-acyl-sn-glycerol 3-phosphate (lysophosphatidic acid or LPA). Third, the enzyme 1-acyl-sn-glycerol-3-phosphate acyltransferase converts LPA into phosphatidic acid (PA or 1,2-diacyl-sn-glycerol 3-phosphate) by esterifying an acyl-group to the sn-2 position of the glycerol backbone. PA is then transferred to the inner mitochondrial membrane to continue cardiolipin synthesis. Fourth, magnesium-dependent phosphatidate cytidylyltransferase catalyzes the conversion of PA into CDP-diacylglycerol. Fifth, CDP-diacylglycerol--glycerol-3-phosphate 3-phosphatidyltransferase synthesizes phosphatidylglycerophosphate (PGP). Sixth, phosphatidylglycerophosphatase and protein-tyrosine phosphatase dephosphorylates PGP to form phosphatidylglycerol (PG). Last, cardiolipin synthase catalyzes the synthesis of cardiolipin by transferring a phosphatidyl group from a second CDP-diacylglycerol to PG. It requires a divalent metal cation cofactor.

References:
PMID 16678169, PMID 21173190, PMID 22409430, PMID 16460752, PMID 24549054, PMID 7772607, PMID 14702039, PMID 17974005